AGORA2 Faecalibacterium prausnitzii M21 2: Folate metabolism
Organism: Faecalibacterium prausnitzii M21 2
20 reactions and 16 genes.

1. alkaline phosphatase (Dihydroneopterin), EC 3.1.3.1
   7,8-dihydroneopterin 3-triphosphate(4-) + 3 H2O → Dihydroneopterin + 2 H+ + 3 phosphate  (cytosol)
   Genes: g.1374.peg.382

2. Meso-diaminopimelate D-dehydrogenase, EC 1.4.1.16
   meso-2,6-Diaminoheptanedioate + H2O + NADP+ ⇌ H+ + L-2-Amino-6-oxopimelate + NADPH + Ammonium  (cytosol)
   Genes: 411485.1.1424.peg

3. dihydrofolate synthase, EC 6.3.2.12
   ATP + Dihydropteroate + L-glutamate → ADP + 7,8-Dihydrofolate + H+ + phosphate  (cytosol)
   Genes: 411485.1.1315_11_19.peg or 411485.1.1870_11_19.peg

4. aminomethyltransferase
   5-formyltetrahydrofolate(2-) + H+ ⇌ H2O + 5,10-Methenyltetrahydrofolate  (cytosol)
   Genes: g.1374.peg.2633

5. Formiminotetrahydrofolate Cyclodeaminase (Ec 4.3.1.4), EC 3.2.1.18
   5-Formiminotetrahydrofolate + 2 H+ ⇌ 5,10-Methenyltetrahydrofolate + Ammonium  (cytosol)
   Genes: g.1374.peg.1712

6. Methenyltetrahydrofolate Cyclohydrolase, EC 3.5.4.9
   H2O + 5,10-Methenyltetrahydrofolate ⇌ 10-Formyltetrahydrofolate + H+  (cytosol)
   Genes: g.1374.peg.1248 or (g.1374.peg.1599 and g.1374.peg.1599)

7. Folylpolyglutamate Synthetase (10Fthf), EC 6.3.2.17
   10-Formyltetrahydrofolate + ATP + 4 L-glutamate → 10-formyltetrahydrofolate-[Glu](5) + ADP + 3 H2O + H+ + phosphate  (cytosol)
   Genes: (g.1374.peg.582 or g.1374.peg.187) and (g.1374.peg.187 or g.1374.peg.582)

8. Methylenetetrahydrofolate Dehydrogenase (NADP), EC 1.5.1.5
   5,10-Methylenetetrahydrofolate + NADP+ ⇌ 5,10-Methenyltetrahydrofolate + NADPH  (cytosol)
   Genes: g.1374.peg.1599 and g.1374.peg.1599

9. 5-Formethyltetrahydrofolate Cyclo-Ligase, EC 6.3.3.2
   5-formyltetrahydrofolate(2-) + ATP → ADP + 5,10-Methenyltetrahydrofolate + phosphate  (cytosol)
   Genes: g.1374.peg.1275

10. Glutamate formiminotransferase (EC 2.1.2.5) @ Glutamate formyltransferase
   5-Formiminotetrahydrofolate + L-glutamate ⇌ N-Formimidoyl-L-glutamate + H+ + 5,6,7,8-Tetrahydrofolate  (cytosol)
   Genes: g.1374.peg.1278

11. tetrahydrofolate NAD oxidoreductase, EC 1.5.1.3
   2 NAD+ + 5,6,7,8-Tetrahydrofolate ⇌ Folate + H+ + 2 NADH  (cytosol)

12. Folylpolyglutamate Synthetase, EC 6.3.2.17
   ATP + 4 L-glutamate + 5,6,7,8-Tetrahydrofolate → pentaglutamyl folate (THF) + ADP + 3 H2O + H+ + phosphate  (cytosol)
   Genes: 411485.10.peg.1315 or 411485.10.peg.1870

13. TetrahydrofolateL-glutamate gamma-ligase (ADP-forming), EC 6.3.2.17
   ATP + L-glutamate + 5,6,7,8-Tetrahydrofolate → ADP + H+ + phosphate + Tetrahydrofolyl-[Glu](2)  (cytosol)
   Genes: 411485.1.1315_11_19.peg or 411485.1.1870_11_19.peg

14. Formate-Tetrahydrofolate Ligase, EC 6.3.2.17
   ATP + Formate + 5,6,7,8-Tetrahydrofolate → 10-Formyltetrahydrofolate + ADP + phosphate  (cytosol)
   Genes: g.1374.peg.1248

15. Glycine Cleavage System, EC 2.1.2.10
   Glycine + NAD+ + 5,6,7,8-Tetrahydrofolate → CO2 + 5,10-Methylenetetrahydrofolate + NADH + Ammonium  (cytosol)
   Genes: g.1374.peg.2633

16. methylenetetrahydrofolate reductase NADPH2, EC 1.5.1.20
   5-Methyltetrahydrofolate + NADP+ ⇌ 2 H+ + 5,10-Methylenetetrahydrofolate + NADPH  (cytosol)
   Genes: g.1374.peg.248

17. GTP 7, 8-8, 9-Dihydrolase, EC 3.5.4.16
   GTP + H2O → Formamidopyrimidine nucleoside triphosphate  (cytosol)
   Genes: g.1374.peg.564

18. Formamidopyrimidine Nucleoside Triphosphate 7, 8-8, 9-Dihydrolase, EC 3.5.4.16
   Formamidopyrimidine nucleoside triphosphate + H2O → 2,5-Diaminopyrimidine nucleoside triphosphate + Formate + H+  (cytosol)
   Genes: g.1374.peg.564

19. GTP 7, 8-8, 9-Dihydrolase, EC 3.5.4.16
   2,5-Diaminopyrimidine nucleoside triphosphate → 2,5-Diamino-6-(5-triphosphoryl-3,4-trihydroxy-2-oxopentyl)- amino-4-oxopyrimidine  (cytosol)
   Genes: g.1374.peg.564

20. 2-Amino-4-Hydroxy-6- (Erythro-1, 2, 3-Trihydroxypropyl) Dihydropteridine Triphosphate 7, 8-8, 9-Dihydrolase, EC 3.5.4.16
   7,8-dihydroneopterin 3-triphosphate(4-) + H2O → 2,5-Diamino-6-(5-triphosphoryl-3,4-trihydroxy-2-oxopentyl)- amino-4-oxopyrimidine  (cytosol)
   Genes: g.1374.peg.564